Lactobacillus plantarum strain PS128 (Tjmoutinho/Lactobacillus): genome-scale metabolic model of Lactiplantibacillus plantarum
File 1590.148.xml in the GitHub repository Tjmoutinho/Lactobacillus.

The model has 1124 reactions, 1164 metabolites and 688 genes. Metabolites by compartment: cytosol 1063, extracellular 101.
The model file names no subsystems; reactions are grouped by the subsystem or pathway that their identifiers have in BiGG, VMH, KEGG or MetaCyc, so a group may be only a fragment of its pathway.

Subsystems (reactions, genes):
- Reactions with no subsystem: 286, 248
- Transport: 110, 122
- Exchange and demand reactions: 102, 0
- Purine metabolism: 46, 43
- Pyrimidine metabolism: 43, 44
- Glycolysis / Gluconeogenesis: 22, 42
- Glycine, serine and threonine metabolism: 21, 31
- Arginine and proline metabolism: 20, 19
- Cysteine and methionine metabolism: 18, 18
- Fatty acid biosynthesis: 18, 5
- Porphyrin and chlorophyll metabolism: 17, 4
- Galactose metabolism: 16, 21
- Phenylalanine, tyrosine and tryptophan biosynthesis: 16, 15
- Amino sugar and nucleotide sugar metabolism: 15, 17
- Pentose and glucuronate interconversions: 14, 18
- Alanine, aspartate and glutamate metabolism: 14, 20
- Histidine metabolism: 14, 14
- Pentose phosphate pathway: 13, 21
- Pantothenate and CoA biosynthesis: 11, 8
- One carbon pool by folate: 11, 7
- Folate biosynthesis: 10, 8
- Starch and sucrose metabolism: 10, 15
- Glycerophospholipid metabolism: 10, 11
- Terpenoid backbone biosynthesis: 9, 13
- Pyruvate metabolism: 9, 20
- Fructose and mannose metabolism: 9, 12
- Streptomycin biosynthesis: 8, 10
- Propanoate metabolism: 8, 14
- Riboflavin metabolism: 8, 7
- Thiamine metabolism: 8, 7
- Nicotinate and nicotinamide metabolism: 8, 9
- Peptidoglycan biosynthesis: 7, 5
- Lysine biosynthesis: 7, 4
- Vitamin B6 metabolism: 7, 4
- Glyoxylate and dicarboxylate metabolism: 7, 7
- Naphthalene degradation: 7, 7
- Ubiquinone and other terpenoid-quinone biosynthesis: 7, 8
- Primary bile acid biosynthesis: 6, 5
- Anthocyanin biosynthesis: 6, 1
- Glutathione metabolism: 5, 5
- Sphingolipid metabolism: 5, 4
- Atrazine degradation: 4, 3
- Steroid biosynthesis: 4, 1
- Retinol metabolism: 4, 7
- Carbon fixation in photosynthetic organisms: 4, 6
- Methane metabolism: 3, 5
- Phenylalanine metabolism: 3, 4
- beta-Alanine metabolism: 3, 4
- Phosphonate and phosphinate metabolism: 3, 3
- Taurine and hypotaurine metabolism: 3, 7
- Inositol phosphate metabolism: 3, 2
- Geraniol degradation: 3, 1
- Lysine degradation: 3, 2
- Aminobenzoate degradation: 3, 2
- Valine, leucine and isoleucine degradation: 3, 1
- superpathway of chorismate metabolism: 3, 2
- Drug metabolism - cytochrome P450: 3, 6
- Tryptophan metabolism: 3, 2
- Glycerolipid metabolism: 3, 9
- D-Glutamine and D-glutamate metabolism: 3, 3
- Limonene and pinene degradation: 2, 1
- Ascorbate and aldarate metabolism: 2, 2
- Arachidonic acid metabolism: 2, 1
- Ether lipid metabolism: 2, 1
- Polycyclic aromatic hydrocarbon degradation: 2, 1
- Chloroalkane and chloroalkene degradation: 2, 6
- Fatty Acid Degradation: 2, 6
- D-Alanine metabolism: 2, 2
- Carotenoid biosynthesis: 2, 2
- Glycosphingolipid biosynthesis - ganglio series: 2, 2
- Benzoate degradation: 2, 2
- Zeatin biosynthesis: 2, 1
- Drug metabolism - other enzymes: 2, 2
- Tyrosine metabolism: 2, 11
- Biosynthesis of siderophore group nonribosomal peptides: 1, 1
- S-adenosyl-L-methionine cycle I: 1, 1
- superpathway of purines degradation in plants: 1, 1
- homospermidine biosynthesis: 1, 1
- (aminomethyl)phosphonate degradation: 1, 1
- Tropane, piperidine and pyridine alkaloid biosynthesis: 1, 1
- 2-deoxy-D-glucose 6-phosphate degradation: 1, 1
- pyruvate fermentation to opines: 1, 1
- L-proline biosynthesis II (from arginine): 1, 4
- poly(ribitol phosphate) wall teichoic acid biosynthesis I (B. subtilis): 1, 1
- fructan biosynthesis: 1, 2
- glycerol degradation I: 1, 6
- citrate lyase activation: 1, 1
- Clavulanic acid biosynthesis: 1, 2
- Synthesis and degradation of ketone bodies: 1, 1
- Lipoic acid metabolism: 1, 2
- succinoglycan biosynthesis: 1, 4
- Flavone and flavonol biosynthesis: 1, 2
- Butanoate metabolism: 1, 1
- rubber biosynthesis: 1, 1
- Nitrogen metabolism: 1, 1
- sophoraflavanone G biosynthesis: 1, 1
- galactitol degradation: 1, 1
- glycerol degradation V: 1, 4
- heterolactic fermentation: 1, 2
- ATP biosynthesis: 1, 4
- Citrate cycle (TCA cycle): 1, 1
- Lipopolysaccharide biosynthesis: 1, 1
- superpathway of methylglyoxal degradation: 1, 2
- aerobic respiration I (cytochrome c): 1, 1
- dibenzothiophene desulfurization: 1, 4
- lactose degradation II: 1, 1
- Cyanoamino acid metabolism: 1, 1
- ophiobolin F biosynthesis: 1, 3
- Metabolism of xenobiotics by cytochrome P450: 1, 6
- L-methionine salvage from L-homocysteine: 1, 1
- L-lysine biosynthesis V: 1, 1
- Sesquiterpenoid and triterpenoid biosynthesis: 1, 1
- Styrene degradation: 1, 1
- C5-Branched dibasic acid metabolism: 1, 1
- sedoheptulose bisphosphate bypass: 1, 3
- pentose phosphate pathway (oxidative branch) I: 1, 1
- superpathway of pentose and pentitol degradation: 1, 1
- L-leucine degradation I: 1, 0
- enterobacterial common antigen biosynthesis: 1, 0
- superpathway of ergosterol biosynthesis I: 1, 0
- L-isoleucine degradation I: 1, 0

Biomass reaction GramPositiveBiomass auto biomass: 41.2914 ATP + 0.00793966 NAD + 0.00793966 NADP + 0.00793966 CoA + 0.00793966 FAD + 0.00793966 Pyridoxal phosphate + 0.00793966 S-Adenosyl-L-methionine + 0.261005 L-Glutamate + 0.00793966 Heme + 0.00793966 Mn2+ + 0.409331 Glycine + 0.00793966 Zn2+ + 0.267561 L-Alanine + 0.0424026 GTP + 0.323695 L-Lysine + 0.148326 L-Aspartate + 0.00793966 GSH + 0.00793966 Sulfate + 0.193398 L-Arginine + 0.0261242 CTP + 0.261005 L-Glutamine + 0.216753 L-Serine + 0.00793966 TPP + 0.00793966 Cu2+ + 0.113498 L-Methionine + 0.0282247 UTP + 0.00793966 Ca2+ + 0.0544956 L-Tryptophan + 0.176189 L-Phenylalanine + 41.257 H+ + 0.11104 L-Tyrosine + 0.056954 L-Cysteine + 0.00793966 Tetrahydrofolate + 0.00793966 Cl- + 0.34746 L-Leucine + 0.0149398 dATP + 0.00793966 Putrescine + 0.0819482 L-Histidine + 0.161028 L-Proline + 0.148326 L-Asparagine + 0.00793966 Co2+ + 0.307716 L-Valine + 0.186842 L-Threonine + 0.00793966 Calomide + 0.00793966 10-Formyltetrahydrofolate + 0.00793966 K+ + 0.00793966 Riboflavin + 0.0119352 dGTP + 0.00793966 Mg + 0.00793966 Spermidine + 0.270429 L-Isoleucine + 0.00793966 5-Methyltetrahydrofolate + 0.0119352 dCTP + 0.0149398 TTP + 0.00793966 Siroheme + 0.00180606 Bactoprenyl diphosphate + 0.00793966 Fe2+ + 0.00793966 fe3 + 0.00180606 tcam + 0.00793966 ACP + 0.00793966 2-Demethylmenaquinone 8 + 0.00793966 Menaquinone 8 + 0.00858713 phosphatidylethanolamine dioctadecanoyl + 0.00858713 Phosphatidylglycerol dioctadecanoyl + 0.00793966 Ubiquinone-8 + 0.00180606 Peptidoglycan polymer (n subunits) + 0.00180606 glycerol teichoic acid (n=45), linked, unsubstituted + 0.00180606 glycerol teichoic acid (n=45), linked, D-ala substituted + 0.00180606 glycerol teichoic acid (n=45), linked, glucose substituted + 0.00858713 Diisoheptadecanoylphosphatidylethanolamine + 0.00858713 Dianteisoheptadecanoylphosphatidylethanolamine + 0.00858713 Diisoheptadecanoylphosphatidylglycerol + 0.00858713 Dianteisoheptadecanoylphosphatidylglycerol + 0.00180606 Stearoyllipoteichoic acid (n=24), linked, unsubstituted + 0.00180606 Isoheptadecanoyllipoteichoic acid (n=24), linked, unsubstituted + 0.00180606 Anteisoheptadecanoyllipoteichoic acid (n=24), linked, unsubstituted + 0.00180606 Stearoyllipoteichoic acid (n=24), linked, glucose substituted + 0.00180606 Isoheptadecanoyllipoteichoic acid (n=24), linked, glucose substituted + 0.00180606 Anteisoheptadecanoyllipoteichoic acid (n=24), linked, glucose substituted + 0.00180606 Stearoyllipoteichoic acid (n=24), linked, N-acetyl-D-glucosamine + 0.00180606 Isoheptadecanoyllipoteichoic acid (n=24), linked, N-acetyl-D-glucosamine + 0.00180606 Anteisoheptadecanoyllipoteichoic acid (n=24), linked, N-acetyl-D-glucosamine + 0.00180606 Stearoyllipoteichoic acid (n=24), linked, D-alanine substituted + 0.00180606 Isoheptadecanoyllipoteichoic acid (n=24), linked, D-alanine substituted + 0.00180606 Anteisoheptadecanoyllipoteichoic acid (n=24), linked, D-alanine substituted + 0.00858713 Stearoylcardiolipin (B. subtilis) + 0.00858713 Isoheptadecanoylcardiolipin (B. subtilis) + 0.00858713 Anteisoheptadecanoylcardiolipin (B. subtilis) + Protein biosynthesis + DNA replication + RNA transcription => 45.354 H2O + 41.257 ADP + 41.2491 Phosphate + 0.184896 PPi + 0.00793966 Dimethylbenzimidazole + 0.00793966 Cobinamide + Biomass + 0.00793966 apo-ACP + 0.00722423 Peptidoglycan polymer (n-1 subunits)